# Cardiolipin Biosynthesis CL(14:0/18:2(9Z,12Z)/20:1(11Z)/22:1(13Z)) (SMP0096883, PW097906)

Organism: Drosophila melanogaster
Category: Metabolite Pathway / Metabolic

## Description
Cardiolipin (CL) is an important component of the inner mitochondrial membrane where it constitutes about 20% of the total lipid composition. It is essential for the optimal function of numerous enzymes that are involved in mitochondrial energy metabolism (Wikipedia). Cardiolipin biosynthesis occurs mainly in the mitochondria, but there also exists an alternative synthesis route for CDP-diacylglycerol that takes place in the endoplasmic reticulum. This second route may supplement this pathway. All membrane-localized enzymes are coloured dark green in the image. First, dihydroxyacetone phosphate (or glycerone phosphate) from glycolysis is used by the cytosolic enzyme glycerol-3-phosphate dehydrogenase [NAD(+)] to synthesize sn-glycerol 3-phosphate. Second, the mitochondrial outer membrane enzyme glycerol-3-phosphate acyltransferase esterifies an acyl-group to the sn-1 position of sn-glycerol 3-phosphate to form 1-acyl-sn-glycerol 3-phosphate (lysophosphatidic acid or LPA). Third, the enzyme 1-acyl-sn-glycerol-3-phosphate acyltransferase converts LPA into phosphatidic acid (PA or 1,2-diacyl-sn-glycerol 3-phosphate) by esterifying an acyl-group to the sn-2 position of the glycerol backbone. PA is then transferred to the inner mitochondrial membrane to continue cardiolipin synthesis. Fourth, magnesium-dependent phosphatidate cytidylyltransferase catalyzes the conversion of PA into CDP-diacylglycerol. Fifth, CDP-diacylglycerol--glycerol-3-phosphate 3-phosphatidyltransferase synthesizes phosphatidylglycerophosphate (PGP). Sixth, phosphatidylglycerophosphatase and protein-tyrosine phosphatase dephosphorylates PGP to form phosphatidylglycerol (PG). Last, cardiolipin synthase catalyzes the synthesis of cardiolipin by transferring a phosphatidyl group from a second CDP-diacylglycerol to PG. It requires a divalent metal cation cofactor.

## Steps
1. NADH + Dihydroxyacetone phosphate + Hydrogen Ion => NAD + Glycerol 3-phosphate; catalyst: Glycerol-3-phosphate dehydrogenase [NAD(+)], cytoplasmic (Gpdh)
2. Tetradecanoyl-CoA + Glycerol 3-phosphate => Coenzyme A + LPA(14:0/0:0); catalyst: BcDNA.GH07066 (mino)
3. Linoleoyl-CoA + LPA(14:0/0:0) => Coenzyme A + PA(14:0/18:2(9Z,12Z)); catalyst: 1-acyl-sn-glycerol-3-phosphate acyltransferase (Agpat1)
4. Transport: PA(14:0/18:2(9Z,12Z)) [Mitochondrial Outer Membrane] => PA(14:0/18:2(9Z,12Z)) [Mitochondrial Inner Membrane]
5. Cytidine triphosphate + PA(14:0/18:2(9Z,12Z)) => CDP-DG(14:0/18:2(9Z,12Z)) + Pyrophosphate; catalyst: Phosphatidate cytidylyltransferase (CdsA-RA); EC 2.7.7.41
6. CDP-DG(14:0/18:2(9Z,12Z)) + Glycerol 3-phosphate => PGP(14:0/18:2(9Z,12Z)) + Cytidine monophosphate; catalyst: CDP-diacylglycerol--glycerol-3-phosphate 3-phosphatidyltransferase (PL D); EC 2.7.8.5
7. PGP(14:0/18:2(9Z,12Z)) + Water => PG(14:0/18:2(9Z,12Z)) + Phosphate; catalyst: Phosphatidylglycerophosphatase and protein-tyrosine phosphatase 1 (PTPMT1)
8. CDP-DG(20:1(11Z)/22:1(13Z)) + PG(14:0/18:2(9Z,12Z)) => Cytidine monophosphate + CL(14:0/18:2(9Z,12Z)/20:1(11Z)/22:1(13Z)); catalyst: Probable cardiolipin synthase (CMP-forming) (CLS)

## Linked pathways
Glycolysis via Dihydroxyacetone phosphate

## Proteins
Phosphatidate cytidylyltransferase (CdsA-RA, B6IDT4); BcDNA.GH07066 (mino, Q9Y137); 1-acyl-sn-glycerol-3-phosphate acyltransferase (Agpat1, Q9VYJ4); Glycerol-3-phosphate dehydrogenase [NAD(+)], cytoplasmic (Gpdh, Q9VML0); CDP-diacylglycerol--glycerol-3-phosphate 3-phosphatidyltransferase (PL D, Q9VE36); Phosphatidylglycerophosphatase and protein-tyrosine phosphatase 1 (PTPMT1, Q9VCI6); Probable cardiolipin synthase (CMP-forming) (CLS, Q9VBN4)

## Metabolites
CDP-DG(14:0/18:2(9Z,12Z)); CDP-DG(20:1(11Z)/22:1(13Z)); CL(14:0/18:2(9Z,12Z)/20:1(11Z)/22:1(13Z)); Coenzyme A; Cytidine monophosphate; Cytidine triphosphate; Dihydroxyacetone phosphate; Glycerol 3-phosphate; Hydrogen Ion; LPA(14:0/0:0); Linoleoyl-CoA; NAD; NADH; PA(14:0/18:2(9Z,12Z)); PG(14:0/18:2(9Z,12Z)); PGP(14:0/18:2(9Z,12Z)); Phosphate; Pyrophosphate; Tetradecanoyl-CoA; Water

## References
PMID 21676256, PMID 22409430, PMID 21985965, PMID 10731132, PMID 12537568, PMID 12537572